Pathway: Microbial metabolism in diverse environments - Acinetobacter sp. C32I
KEGG pathway accx01120
Organism: Acinetobacter sp. C32I
Genes are placed on KEGG's reference pathway by orthology. The organism may not use every step.
Only part of this genome's gene assignments is listed here.
Class: Pathway map

## Catechol ortho-cleavage, catechol => 3-oxoadipate (module M00568, partly present)
(1) Catechol <=> cis,cis-Muconate. Catechol + Oxygen <=> cis,cis-Muconate (R00817, EC 1.13.11.1). Catalysed by catechol 1,2-dioxygenase: catA (NDN13_08965).
(2) cis,cis-Muconate <=> (S)-5-Oxo-2,5-dihydrofuran-2-acetate. Reaction R06989.
(3) (S)-5-Oxo-2,5-dihydrofuran-2-acetate <=> 2-Oxo-2,3-dihydrofuran-5-acetate (R06990, EC 5.3.3.4). Catalysed by muconolactone D-isomerase: catC (NDN13_08960).
(4) 2-Oxo-2,3-dihydrofuran-5-acetate <=> 3-Oxoadipate. 2-Oxo-2,3-dihydrofuran-5-acetate + H2O <=> 3-Oxoadipate (R02991, EC 3.1.1.24). Catalysed by 3-oxoadipate enol-lactonase: pcaD (NDN13_08985).

## Further reactions
* Acetyl-CoA <=> Malonyl-CoA. ATP + Acetyl-CoA + HCO3- <=> ADP + Orthophosphate + Malonyl-CoA (R00742, EC 6.4.1.2). Catalysed by acetyl-CoA carboxylase, biotin carboxylase subunit: accC (NDN13_03480); acetyl-CoA carboxylase carboxyl transferase subunit beta: accD (NDN13_17735).
* Fumarate <=> (S)-Malate. (S)-Malate <=> Fumarate + H2O (R01082, EC 4.2.1.2). Catalysed by fumarate hydratase, class II: fumC (NDN13_03670).
* Acetoacetyl-CoA <=> Acetyl-CoA. 2 Acetyl-CoA <=> CoA + Acetoacetyl-CoA (R00238, EC 2.3.1.16). Catalysed by acetyl-CoA acyltransferase: fadA (NDN13_16130).
* 4-Hydroxy-2-oxopentanoate <=> Pyruvate + Acetaldehyde. Acetaldehyde + Pyruvate <=> 4-Hydroxy-2-oxopentanoate (R00750, EC 4.1.3.39). Catalysed by 4-hydroxy 2-oxovalerate aldolase: dmpG (NDN13_09350).
* Acetaldehyde <=> Acetyl-CoA. Acetaldehyde + CoA + NAD+ <=> Acetyl-CoA + NADH + H+ (R00228, EC 1.2.1.10). Catalysed by acetaldehyde dehydrogenase: NDN13_09355.
* Phosphoenolpyruvate <=> Oxaloacetate. Orthophosphate + Oxaloacetate <=> H2O + Phosphoenolpyruvate + CO2 (R00345, EC 4.1.1.31). Catalysed by phosphoenolpyruvate carboxylase: ppc (NDN13_14210).
* Succinate <=> Succinyl-CoA. ATP + Succinate + CoA <=> ADP + Orthophosphate + Succinyl-CoA (R00405, EC 6.2.1.5). Catalysed by succinyl-CoA synthetase alpha subunit: sucD (NDN13_18780); succinyl-CoA synthetase beta subunit: sucC (NDN13_18775).
* 2-Oxoglutarate <=> L-Glutamate. L-Glutamate + NADP+ + H2O <=> 2-Oxoglutarate + Ammonia + NADPH + H+ (R00248, EC 1.4.1.13, 1.4.1.4). Catalysed by glutamate dehydrogenase (NADP+): gdhA (NDN13_19675); glutamate synthase (NADPH) large chain: gltB (NDN13_12920).
* D-Glyceraldehyde 3-phosphate <=> Glycerone phosphate (R01015, EC 5.3.1.1). Catalysed by triosephosphate isomerase (TIM): tpiA (NDN13_16240).
* D-Ribose 5-phosphate <=> D-Ribulose 5-phosphate (R01056, EC 5.3.1.6). Catalysed by ribose 5-phosphate isomerase A: rpiA (NDN13_05590).
* Phenylacetyl-CoA <=> 2-(1,2-Epoxy-1,2-dihydrophenyl)acetyl-CoA. Phenylacetyl-CoA + Oxygen + NADPH + H+ <=> 2-(1,2-Epoxy-1,2-dihydrophenyl)acetyl-CoA + H2O + NADP+ (R09838, EC 1.14.13.149). Catalysed by ring-1,2-phenylacetyl-CoA epoxidase subunit PaaD: paaJ (NDN13_03855).
* 2-(1,2-Epoxy-1,2-dihydrophenyl)acetyl-CoA <=> 2-Oxepin-2(3H)-ylideneacetyl-CoA (R09837, EC 5.3.3.18). Catalysed by 2-(1,2-epoxy-1,2-dihydrophenyl)acetyl-CoA isomerase: paaG (NDN13_03870).
* 3-Oxo-5,6-dehydrosuberyl-CoA <=> 5-Carboxy-2-pentenoyl-CoA. 3-Oxo-5,6-dehydrosuberyl-CoA + CoA <=> 5-Carboxy-2-pentenoyl-CoA + Acetyl-CoA (R09839, EC 2.3.1.223). Catalysed by 2-(1,2-epoxy-1,2-dihydrophenyl)acetyl-CoA isomerase: paaG.
* 3-Oxoadipyl-CoA <=> Succinyl-CoA. Succinyl-CoA + Acetyl-CoA <=> CoA + 3-Oxoadipyl-CoA (R00829, EC 2.3.1.16). Catalysed by acetyl-CoA acyltransferase: fadA.
* Benzoate <=> (1R,6S)-1,6-Dihydroxycyclohexa-2,4-diene-1-carboxylate. Benzoate + NADH + H+ + Oxygen <=> (1R,6S)-1,6-Dihydroxycyclohexa-2,4-diene-1-carboxylate + NAD+ (R05621, EC 1.14.12.10). Catalysed by benzoate/toluate 1,2-dioxygenase subunit beta: benB (NDN13_10110).
* Toluate <=> cis-1,2-Dihydroxy-4-methylcyclohexa-3,5-diene-1-carboxylate. Toluate + Oxygen + NADH + H+ <=> cis-1,2-Dihydroxy-4-methylcyclohexa-3,5-diene-1-carboxylate + NAD+ (R05290, EC 1.14.12.-). Catalysed by benzoate/toluate 1,2-dioxygenase subunit beta: benB.
* o-Toluate <=> 1,2-Dihydroxy-6-methylcyclohexa-3,5-dienecarboxylate. o-Toluate + Oxygen + NADH + H+ <=> 1,2-Dihydroxy-6-methylcyclohexa-3,5-dienecarboxylate + NAD+ (R05428, EC 1.14.12.-). Catalysed by benzoate/toluate 1,2-dioxygenase subunit beta: benB.
* m-Methylbenzoate <=> 1,6-Dihydroxy-5-methylcyclohexa-2,4-dienecarboxylate. m-Methylbenzoate + NADH + Oxygen + H+ <=> 1,6-Dihydroxy-5-methylcyclohexa-2,4-dienecarboxylate + NAD+ (R05665, EC 1.14.12.-). Catalysed by benzoate/toluate 1,2-dioxygenase subunit beta: benB.
* Acetyl phosphate <=> Acetyl-CoA. Acetyl-CoA + Orthophosphate <=> CoA + Acetyl phosphate (R00230, EC 2.3.1.8). Catalysed by phosphate acetyltransferase: pta (NDN13_11805).
* L-Aspartate <=> 4-Phospho-L-aspartate. ATP + L-Aspartate <=> ADP + 4-Phospho-L-aspartate (R00480, EC 2.7.2.4). Catalysed by aspartate kinase: NDN13_07715.
* Sulfate <=> Adenylyl sulfate. ATP + Sulfate <=> Diphosphate + Adenylyl sulfate (R00529, EC 2.7.7.4). Catalysed by sulfate adenylyltransferase subunit 2: cysD (NDN13_00455).
* Pyruvate <=> Acetyl-CoA. Pyruvate + CoA + NAD+ <=> Acetyl-CoA + CO2 + NADH + H+ (R00209, EC 1.2.1.104). Catalysed by pyruvate dehydrogenase E1 component: aceE (NDN13_13610); dihydrolipoyl dehydrogenase: lpdA (NDN13_18770).
* 4-Methylcatechol <=> 3-Methyl-cis,cis-hexadienedioate. 4-Methylcatechol + Oxygen <=> 3-Methyl-cis,cis-hexadienedioate (R05299, EC 1.13.11.1). Catalysed by catechol 1,2-dioxygenase: catA.
* L-Glutamate <=> L-Glutamine. 2 L-Glutamate + NADP+ <=> L-Glutamine + 2-Oxoglutarate + NADPH + H+ (R00114, EC 1.4.1.13). Catalysed by glutamate synthase (NADPH) large chain: gltB.
* 2-Oxoglutarate <=> Succinyl-CoA. 2-Oxoglutarate + CoA + NAD+ <=> Succinyl-CoA + CO2 + NADH + H+ (R08549, EC 1.2.1.105). Catalysed by dihydrolipoyl dehydrogenase: lpdA; 2-oxoglutarate dehydrogenase E2 component (dihydrolipoamide succinyltransferase): odhB (NDN13_18765).
* L-Glutamate <=> L-Glutamyl-tRNA(Glu). tRNA(Glu) + L-Glutamate + ATP <=> L-Glutamyl-tRNA(Glu) + Diphosphate + AMP (R05578, EC 6.1.1.17). Catalysed by glutamyl-tRNA synthetase: gltX (NDN13_13015).
* L-Glutamyl-tRNA(Glu) <=> (S)-4-Amino-5-oxopentanoate. L-Glutamyl-tRNA(Glu) + NADPH + H+ <=> (S)-4-Amino-5-oxopentanoate + tRNA(Glu) + NADP+ (R04109, EC 1.2.1.70). Catalysed by glutamyl-tRNA reductase: hemA (NDN13_09845).
* Porphobilinogen <=> Hydroxymethylbilane. 4 Porphobilinogen + H2O <=> Hydroxymethylbilane + 4 Ammonia (R00084, EC 2.5.1.61). Catalysed by hydroxymethylbilane synthase: hemC (NDN13_15905).
* Uroporphyrinogen III <=> Precorrin 2. 2 S-Adenosyl-L-methionine + Uroporphyrinogen III <=> 2 S-Adenosyl-L-homocysteine + Precorrin 2 (R03194, EC 2.1.1.107). Catalysed by uroporphyrin-III C-methyltransferase / precorrin-2 dehydrogenase / sirohydrochlorin ferrochelatase: cysG (NDN13_18625).
* Precorrin 2 <=> Sirohydrochlorin. Precorrin 2 + NAD+ <=> Sirohydrochlorin + NADH + H+ (R03947, EC 1.3.1.76). Catalysed by uroporphyrin-III C-methyltransferase / precorrin-2 dehydrogenase / sirohydrochlorin ferrochelatase: cysG.
* Toluate <=> cis-1,2-Dihydroxy-4-methylcyclohexa-3,5-diene-1-carboxylate. Toluate + Oxygen + NADPH + H+ <=> cis-1,2-Dihydroxy-4-methylcyclohexa-3,5-diene-1-carboxylate + NADP+ (R05291, EC 1.14.12.-). Catalysed by benzoate/toluate 1,2-dioxygenase subunit beta: benB.
* 4-Maleylacetoacetate <=> 4-Fumarylacetoacetate (R03181, EC 5.2.1.2). Catalysed by maleylacetoacetate isomerase: maiA (NDN13_03395).
* 3,4-Dihydroxybenzoate <=> 3-Carboxy-cis,cis-muconate. 3,4-Dihydroxybenzoate + Oxygen <=> 3-Carboxy-cis,cis-muconate (R01631, EC 1.13.11.3). Catalysed by protocatechuate 3,4-dioxygenase, beta subunit: pcaH (NDN13_07270).
* 4-Hydroxybenzoate <=> 3,4-Dihydroxybenzoate. 4-Hydroxybenzoate + Oxygen + NADPH + H+ <=> 3,4-Dihydroxybenzoate + NADP+ + H2O (R01298, EC 1.14.13.2). Catalysed by p-hydroxybenzoate 3-monooxygenase: pobA (NDN13_03910).
* Benzoate <=> (1R,6S)-1,6-Dihydroxycyclohexa-2,4-diene-1-carboxylate. Benzoate + NADPH + H+ + Oxygen <=> (1R,6S)-1,6-Dihydroxycyclohexa-2,4-diene-1-carboxylate + NADP+ (R05622, EC 1.14.12.10). Catalysed by benzoate/toluate 1,2-dioxygenase subunit beta: benB.
* S-(Hydroxymethyl)glutathione <=> S-Formylglutathione. S-(Hydroxymethyl)glutathione + NAD+ <=> S-Formylglutathione + NADH + H+ (R06983, EC 1.1.1.284). Catalysed by S-(hydroxymethyl)glutathione dehydrogenase / alcohol dehydrogenase: NDN13_04980.
* 3-Oxopimeloyl-CoA <=> Glutaryl-CoA. 3-Oxopimeloyl-CoA + CoA <=> Glutaryl-CoA + Acetyl-CoA (R05586, EC 2.3.1.16). Catalysed by acetyl-CoA acyltransferase: fadA.
* Allantoate <=> (S)-Ureidoglycolate + Urea. Allantoate + H2O <=> (S)-Ureidoglycolate + Urea (R02422, EC 3.5.3.4). Catalysed by allantoicase: alc (NDN13_07190).
* O-Phospho-L-serine <=> L-Serine. O-Phospho-L-serine + H2O <=> L-Serine + Orthophosphate (R00582, EC 3.1.3.3). Catalysed by phosphoserine phosphatase: serB (NDN13_13995).
* Ethanol <=> Acetaldehyde. Ethanol + NAD+ <=> Acetaldehyde + NADH + H+ (R00754, EC 1.1.1.1). Catalysed by S-(hydroxymethyl)glutathione dehydrogenase / alcohol dehydrogenase: NDN13_04980.
* Butanal <=> Butanoyl-CoA. Butanal + CoA + NAD+ <=> Butanoyl-CoA + NADH + H+ (R01172, EC 1.2.1.10). Catalysed by acetaldehyde dehydrogenase: NDN13_09355.
* LL-2,6-Diaminoheptanedioate <=> meso-2,6-Diaminoheptanedioate (R02735, EC 5.1.1.7). Catalysed by diaminopimelate epimerase: dapF (NDN13_08415).
* 7-Methyl-3-oxo-6-octenoyl-CoA <=> 5-Methylhex-4-enoyl-CoA + Acetyl-CoA. 7-Methyl-3-oxo-6-octenoyl-CoA + CoA <=> 5-Methylhex-4-enoyl-CoA + Acetyl-CoA (R08091, EC 2.3.1.16). Catalysed by acetyl-CoA acyltransferase: fadA.
* 5-Methyl-3-oxo-4-hexenoyl-CoA <=> 3-Methylcrotonyl-CoA. 5-Methyl-3-oxo-4-hexenoyl-CoA + CoA <=> 3-Methylcrotonyl-CoA + Acetyl-CoA (R08095, EC 2.3.1.16). Catalysed by acetyl-CoA acyltransferase: fadA.
* 2,3,4,5-Tetrahydrodipicolinate <=> (2S,4S)-4-Hydroxy-2,3,4,5-tetrahydrodipicolinate. 2,3,4,5-Tetrahydrodipicolinate + NAD+ + H2O <=> (2S,4S)-4-Hydroxy-2,3,4,5-tetrahydrodipicolinate + NADH + H+ (R04198, EC 1.17.1.8). Catalysed by 4-hydroxy-tetrahydrodipicolinate reductase: dapB (NDN13_14175).
* 2,3,4,5-Tetrahydrodipicolinate <=> (2S,4S)-4-Hydroxy-2,3,4,5-tetrahydrodipicolinate. 2,3,4,5-Tetrahydrodipicolinate + NADP+ + H2O <=> (2S,4S)-4-Hydroxy-2,3,4,5-tetrahydrodipicolinate + NADPH + H+ (R04199, EC 1.17.1.8). Catalysed by 4-hydroxy-tetrahydrodipicolinate reductase: dapB.
* 2,3,4,5-Tetrahydrodipicolinate <=> N-Succinyl-2-L-amino-6-oxoheptanedioate. Succinyl-CoA + 2,3,4,5-Tetrahydrodipicolinate + H2O <=> CoA + N-Succinyl-2-L-amino-6-oxoheptanedioate (R04365, EC 2.3.1.117). Catalysed by 2,3,4,5-tetrahydropyridine-2,6-dicarboxylate N-succinyltransferase: dapD (NDN13_08050).
* trans-3-Chloro-2-propene-1-ol <=> trans-3-Chloroallyl aldehyde. trans-3-Chloro-2-propene-1-ol + NAD+ <=> trans-3-Chloroallyl aldehyde + NADH + H+ (R05233, EC 1.1.1.1). Catalysed by S-(hydroxymethyl)glutathione dehydrogenase / alcohol dehydrogenase: NDN13_04980.
* cis-3-Chloro-2-propene-1-ol <=> cis-3-Chloroallyl aldehyde. cis-3-Chloro-2-propene-1-ol + NAD+ <=> cis-3-Chloroallyl aldehyde + NADH + H+ (R05234, EC 1.1.1.1). Catalysed by S-(hydroxymethyl)glutathione dehydrogenase / alcohol dehydrogenase: NDN13_04980.
* Benzoylacetyl-CoA <=> Benzoyl-CoA. Benzoylacetyl-CoA + CoA <=> Benzoyl-CoA + Acetyl-CoA (R05506, EC 2.3.1.16). Catalysed by acetyl-CoA acyltransferase: fadA.
* 4-Chlorocatechol <=> 3-Chloro-cis,cis-muconate. 4-Chlorocatechol + Oxygen <=> 3-Chloro-cis,cis-muconate (R04258, EC 1.13.11.1). Catalysed by catechol 1,2-dioxygenase: catA.
* 1-Hydroxymethylnaphthalene <=> 1-Naphthaldehyde. 1-Hydroxymethylnaphthalene + NAD+ <=> 1-Naphthaldehyde + NADH + H+ (R06917, EC 1.1.1.1). Catalysed by S-(hydroxymethyl)glutathione dehydrogenase / alcohol dehydrogenase: NDN13_04980.
* (2-Naphthyl)methanol <=> 2-Naphthaldehyde. (2-Naphthyl)methanol + NAD+ <=> 2-Naphthaldehyde + NADH + H+ (R06927, EC 1.1.1.1). Catalysed by S-(hydroxymethyl)glutathione dehydrogenase / alcohol dehydrogenase: NDN13_04980.
* 2-Fluorobenzoate <=> 2-Fluorocyclohexadiene-cis,cis-1,2-diol-1-carboxylate. 2-Fluorobenzoate + NADH + H+ + Oxygen <=> 2-Fluorocyclohexadiene-cis,cis-1,2-diol-1-carboxylate + NAD+ (R08100, EC 1.14.12.10). Catalysed by benzoate/toluate 1,2-dioxygenase subunit beta: benB.
* 2-Fluorobenzoate <=> 6-Fluorocyclohexadiene-cis,cis-1,2-diol-1-carboxylate. 2-Fluorobenzoate + NADH + H+ + Oxygen <=> 6-Fluorocyclohexadiene-cis,cis-1,2-diol-1-carboxylate + NAD+ (R08101, EC 1.14.12.10). Catalysed by benzoate/toluate 1,2-dioxygenase subunit beta: benB.
* 3-Fluorocatechol <=> 2-Fluoro-cis,cis-muconate. 3-Fluorocatechol + Oxygen <=> 2-Fluoro-cis,cis-muconate (R08114, EC 1.13.11.1). Catalysed by catechol 1,2-dioxygenase: catA.
* 4-Fluorocatechol <=> 3-Fluoro-cis,cis-muconate. 4-Fluorocatechol + Oxygen <=> 3-Fluoro-cis,cis-muconate (R08115, EC 1.13.11.1). Catalysed by catechol 1,2-dioxygenase: catA.
* 3-Fluorobenzoate <=> 3-Fluorocyclohexadiene-cis,cis-1,2-diol-1-carboxylate. 3-Fluorobenzoate + NADH + Oxygen + H+ <=> 3-Fluorocyclohexadiene-cis,cis-1,2-diol-1-carboxylate + NAD+ (R08108, EC 1.14.12.10). Catalysed by benzoate/toluate 1,2-dioxygenase subunit beta: benB.
* 3-Fluorobenzoate <=> 5-Fluorocyclohexadiene-cis,cis-1,2-diol-1-carboxylate. 3-Fluorobenzoate + NADH + H+ + Oxygen <=> 5-Fluorocyclohexadiene-cis,cis-1,2-diol-1-carboxylate + NAD+ (R08109, EC 1.14.12.10). Catalysed by benzoate/toluate 1,2-dioxygenase subunit beta: benB.
* 4-Fluorobenzoate <=> 4-Fluorocyclohexadiene-cis,cis-1,2-diol-1-carboxylate. 4-Fluorobenzoate + NADH + H+ + Oxygen <=> 4-Fluorocyclohexadiene-cis,cis-1,2-diol-1-carboxylate + NAD+ (R08110, EC 1.14.12.10). Catalysed by benzoate/toluate 1,2-dioxygenase subunit beta: benB.
* Tetrachlorocatechol <=> Tetrachloro-cis,cis-muconate. Tetrachlorocatechol + Oxygen <=> Tetrachloro-cis,cis-muconate (R09134, EC 1.13.11.1). Catalysed by catechol 1,2-dioxygenase: catA.
* 3,24-Dioxocholest-4-en-26-oyl-CoA <=> 3-Oxochol-4-en-24-oyl-CoA. 3,24-Dioxocholest-4-en-26-oyl-CoA + CoA <=> 3-Oxochol-4-en-24-oyl-CoA + Propanoyl-CoA (R13467, EC 2.3.1.16). Catalysed by acetyl-CoA acyltransferase: fadA.
* 3,22-Dioxochol-4-en-24-oyl-CoA <=> 3-Oxopregnene-20-carboxyl-CoA. 3,22-Dioxochol-4-en-24-oyl-CoA + CoA <=> 3-Oxopregnene-20-carboxyl-CoA + Acetyl-CoA (R13471, EC 2.3.1.16). Catalysed by acetyl-CoA acyltransferase: fadA.
* 3-[(3aS,4S,5R,7aS)-5-Hydroxy-7a-methyl-1-oxooctahydro-1H-inden-4-yl]-3-oxopropanoyl-CoA <=> (3aS,4S,5R,7aS)-5-Hydroxy-7a-methyl-1-oxooctahydro-1H-indene-4-carboxyl-CoA + Acetyl-CoA. 3-[(3aS,4S,5R,7aS)-5-Hydroxy-7a-methyl-1-oxooctahydro-1H-inden-4-yl]-3-oxopropanoyl-CoA + CoA <=> (3aS,4S,5R,7aS)-5-Hydroxy-7a-methyl-1-oxooctahydro-1H-indene-4-carboxyl-CoA + Acetyl-CoA (R13479, EC 2.3.1.16). Catalysed by acetyl-CoA acyltransferase: fadA.
* 9-Carboxy-6-methyl-3,7-dioxononanoyl-CoA <=> 7-Carboxy-4-methyl-5-oxoheptanoyl-CoA. 9-Carboxy-6-methyl-3,7-dioxononanoyl-CoA + CoA <=> 7-Carboxy-4-methyl-5-oxoheptanoyl-CoA + Acetyl-CoA (R13483, EC 2.3.1.16). Catalysed by acetyl-CoA acyltransferase: fadA.

## Other genes on the map
* prpB (NDN13_14920): methylisocitrate lyase [K03417; EC 4.1.3.30]
* fdx (NDN13_02220): ferredoxin, 2Fe-2S [K04755]
* fdx (NDN13_04860): ferredoxin, 2Fe-2S [K04755]

## Modules complete in this genome
* Pentose phosphate pathway, non-oxidative phase, fructose-6P => ribose-5P (M00007)
